One subsystem of SRR9274765.asm1 (Gibbons-Lab/2021_microbiome_course_data), a genome-scale metabolic model of an organism or community that the file does not name: 9 reactions and 16 genes.
The model file names no subsystems; reactions are grouped by the subsystem or pathway that their identifiers have in BiGG, VMH, KEGG or MetaCyc, so a group may be only a fragment of its pathway.

reaction | equation | compartment | EC | gene rule | PMID
Glutaminase | L-Glutamine + H2O → L-Glutamate + Ammonium | periplasm | 1.4.1.13, 1.4.7.1, 3.5.1.2, 3.5.1.38, 4.3.3.6, 6.3.4.2, 6.3.5.2, 6.3.5.4, 6.3.5.5 | k141_15_23 or k141_66_9 | -
UDP N acetylglucosamine diphosphorylase | N-Acetyl-D-glucosamine 1-phosphate + H+ + UTP ⇌ Diphosphate + UDP-N-acetyl-D-galactosamine | cytosol | 2.7.7.23 | - | -
Glutamine synthetase | ATP + L-Glutamate + Ammonium → ADP + L-Glutamine + H+ + Phosphate | cytosol | 6.3.1.2 | k141_129_1 | -
Glutaminase | L-Glutamine + H2O → L-Glutamate + Ammonium | cytosol | 1.4.1.13, 1.4.7.1, 3.5.1.2, 3.5.1.38, 4.3.3.6, 6.3.4.2, 6.3.5.2, 6.3.5.4, 6.3.5.5 | k141_105_6 or k141_128_25 or k141_128_26 or k141_133_53 or k141_144_48 or k141_15_23 or k141_182_17 or k141_67_36 | -
Glutamate Decarboxylase | L-Glutamate + H+ → 4-Aminobutanoate + CO2 | cytosol | 4.1.1.15 | k141_133_52 or k141_8_13 | -
Glutamate dehydrogenase  NAD | L-Glutamate + H2O + NAD+ ⇌ 2-Oxoglutarate + H+ + NADH + Ammonium | cytosol | 1.4.1.2, 1.4.1.3, 1.4.1.4 | k141_32_17 | -
Glutamate dehydrogenase (NADP) | L-Glutamate + H2O + NADP+ ⇌ 2-Oxoglutarate + H+ + NADPH + Ammonium | cytosol | 1.4.1.13, 1.4.1.3, 1.4.1.4 | k141_32_17 or (k141_105_6 and k141_128_16) | -
Glutamate synthase  NADH2 | 2-Oxoglutarate + L-Glutamine + H+ + NADH → 2 L-Glutamate + NAD+ | cytosol | 1.4.1.14 | k141_105_6 or k141_128_16 or k141_133_21 or (k141_128_15 and k141_128_16) | -
Glutamate synthase (NADPH) | 2-Oxoglutarate + L-Glutamine + H+ + NADPH → 2 L-Glutamate + NADP+ | cytosol | 1.4.1.13 | k141_105_6 or k141_128_16 or k141_133_21 or (k141_105_6 and k141_128_16) or (k141_128_15 and k141_128_16) | -

Subsystem: Glutamate metabolism